One subsystem of salmonella_gem (brianjamesschmidt/gim3e), a genome-scale metabolic model of Salmonella enterica subsp. enterica serovar Typhimurium str. LT2: 40 reactions and 17 genes.

1. 1 4 alpha D glucan transport via diffusion extracellular to periplasm irreversible, EC 2.4.1.161
   1-4-alpha-D-glucan [extracellular] -> 1-4-alpha-D-glucan [periplasm]
   Genes: lamB [STM4231]

2. N acetylneuraminate transport via diffusion extracellular to periplasm
   N-Acetylneuraminate [extracellular] <-> N-Acetylneuraminate [periplasm]
   Genes: ompF [STM0999] or ompC [STM2267]

3. adenosine transport via diffusion extracellular to periplasm
   Adenosine [extracellular] <-> Adenosine [periplasm]
   Genes: tsx [STM0413]

4. Adenosylcobalimin transport via ton system extermal
   H [periplasm] + Adenosylcobalamin [extracellular] -> H [cytoplasm] + Adenosylcobalamin [periplasm]
   Genes: btuB [STM4130] and (tonB [STM1737] and exbD [STM3158] and exbB [STM3159])

5. aerobactin secretion to extracellular
   H [periplasm] + aerobactin-minus-Fe3 [periplasm] -> H [cytoplasm] + aerobactin-minus-Fe3 [extracellular]

6. aerobactin transport via ton system extracellular
   Aerobactin [extracellular] + H [periplasm] -> Aerobactin [periplasm] + H [cytoplasm]

7. Cobinamide transport via ton system extermal
   H [periplasm] + Cobinamide [extracellular] -> H [cytoplasm] + Cobinamide [periplasm]
   Genes: btuB [STM4130] and (tonB [STM1737] and exbD [STM3158] and exbB [STM3159])

8. Cob 1 alamin transport via ton system extermal
   Cob-I-alamin [extracellular] + H [periplasm] -> H [cytoplasm] + Cob-I-alamin [periplasm]
   Genes: btuB [STM4130] and (tonB [STM1737] and exbD [STM3158] and exbB [STM3159])

9. Coprogen transport via ton system extracellular
   coprogen [extracellular] + H [periplasm] -> coprogen [periplasm] + H [cytoplasm]
   Genes: fhuE [STM1204] and (tonB [STM1737] and exbD [STM3158] and exbB [STM3159])

10. deoxyadenosine transport via diffusion extracellular to periplasm
   Deoxyadenosine [extracellular] <-> Deoxyadenosine [periplasm]
   Genes: tsx [STM0413]

11. deoxycytidine transport via diffusion extracellular to periplasm
   Deoxycytidine [extracellular] <-> Deoxycytidine [periplasm]
   Genes: tsx [STM0413]

12. Fatty acid dodecanoate transport via facilitated irreversible diffusion extracellular to periplasm
   Dodecanoate-n-C120 [extracellular] -> Dodecanoate-n-C120 [periplasm]
   Genes: fadL [STM2391]

13. deoxyuridine transport via diffusion extracellular to periplasm
   Deoxyuridine [extracellular] <-> Deoxyuridine [periplasm]
   Genes: tsx [STM0413]

14. ferric 2 3 dihydroxybenzoylserine transport via ton system extracellular
   ferric-2-3-dihydroxybenzoylserine [extracellular] + H [periplasm] -> H [cytoplasm] + ferric-2-3-dihydroxybenzoylserine [periplasm]
   Genes: cirA [STM2199] and (tonB [STM1737] and exbD [STM3158] and exbB [STM3159])

15. Fe III hydroxamine transport via ton system extracellular
   Fe-III-hydroxamate [extracellular] + H [periplasm] -> H [cytoplasm] + Fe-III-hydroxamate [periplasm]
   Genes: fhuA [STM0191] and (tonB [STM1737] and exbD [STM3158] and exbB [STM3159])

16. ferrichrome transport via ton system extracellular
   Ferrichrome [extracellular] + H [periplasm] -> H [cytoplasm] + Ferrichrome [periplasm]
   Genes: fhuA [STM0191] and (tonB [STM1737] and exbD [STM3158] and exbB [STM3159])

17. Fe enterobactin transport via ton system extracellular
   H [periplasm] + Fe-enterobactin [extracellular] -> Fe-enterobactin [periplasm] + H [cytoplasm]
   Genes: fepA [STM0585] and (tonB [STM1737] and exbD [STM3158] and exbB [STM3159])

18. ferroxamine transport via ton system extracellular
   H [periplasm] + ferroxamine [extracellular] -> ferroxamine [periplasm] + H [cytoplasm]
   Genes: fhuA [STM0191] and (tonB [STM1737] and exbD [STM3158] and exbB [STM3159])

19. D glucoseMaltotriose transport via diffusion extracellular to periplasm irreversible
   D-Glucose [extracellular] -> D-Glucose [periplasm]
   Genes: lamB [STM4231]

20. Guanine transport via diffusion extracellular to periplasm
   Guanine [extracellular] <-> Guanine [periplasm]
   Genes: tsx [STM0413]

21. H2O transport via diffusion extracellular to periplasm
   H2O [extracellular] <-> H2O [periplasm]
   Genes: ompN [STM1473] or ompF [STM0999] or ompC [STM2267] or phoE [STM0320] or spontaneous or yshA [STM4016]

22. Hexadecanoate transport via facilitated irreversible diffusion extracellular to periplasm
   Hexadecanoate-n-C160 [extracellular] -> Hexadecanoate-n-C160 [periplasm]
   Genes: fadL [STM2391]

23. Hexadecenoate transport via facilitated irreversible diffusion extracellular to periplasm
   Hexadecenoate-n-C161 [extracellular] -> Hexadecenoate-n-C161 [periplasm]
   Genes: fadL [STM2391]

24. inosine transport via diffusion extracellular to periplasm
   Inosine [extracellular] <-> Inosine [periplasm]
   Genes: tsx [STM0413]

25. KDO 2 lipid IV A transport via vector periplasm to extracellular
   KDO-2-lipid-IV-A [periplasm] -> KDO-2-lipid-IV-A [extracellular]

26. maltohexaose transport via diffusion extracellular to periplasm irreversible
   Maltohexaose [extracellular] -> Maltohexaose [periplasm]
   Genes: lamB [STM4231]

27. maltopentaoseMaltotriose transport via diffusion extracellular to periplasm irreversible
   Maltopentaose [extracellular] -> Maltopentaose [periplasm]
   Genes: lamB [STM4231]

28. Maltotriose transport via diffusion extracellular to periplasm irreversible
   Maltotriose [extracellular] -> Maltotriose [periplasm]
   Genes: lamB [STM4231]

29. maltotetraoseMaltotriose transport via diffusion extracellular to periplasm irreversible
   Maltotetraose [extracellular] -> Maltotetraose [periplasm]
   Genes: lamB [STM4231]

30. maltoseMaltotriose transport via diffusion extracellular to periplasm irreversible
   Maltose [extracellular] -> Maltose [periplasm]
   Genes: lamB [STM4231]

31. myo inositol phosphate transport via diffusion extracellular to periplasm
   myo-Inositol-hexakisphosphate [extracellular] -> myo-Inositol-hexakisphosphate [periplasm]

32. Octadecanoate transport via facilitated irreversible diffusion extracellular to periplasm
   octadecanoate-n-C180 [extracellular] -> octadecanoate-n-C180 [periplasm]
   Genes: fadL [STM2391]

33. Octadecenoate n C181 transport via facilitated irreversible diffusion extracellular to periplasm
   octadecenoate-n-C181 [extracellular] -> octadecenoate-n-C181 [periplasm]
   Genes: fadL [STM2391]

34. protoheme transport irreversible out via diffusion periplasm to extracellular
   Protoheme [periplasm] -> Protoheme [extracellular]

35. Tetradecanoate transport via facilitated irreversible diffusion extracellular to periplasm
   tetradecanoate-n-C140 [extracellular] -> tetradecanoate-n-C140 [periplasm]
   Genes: fadL [STM2391]

36. Tetradecenoate transport via facilitated irreversible diffusion extracellular to periplasm
   tetradecenoate-n-C141 [extracellular] -> tetradecenoate-n-C141 [periplasm]
   Genes: fadL [STM2391]

37. uridine transport via diffusion extracellular to periplasm
   Uridine [extracellular] <-> Uridine [periplasm]
   Genes: tsx [STM0413]

38. Ferrioxamine G fe transport via ton system extermal
   H [periplasm] + Ferrioxamine-G-fe [extracellular] -> H [cytoplasm] + Ferrioxamine-G-fe [periplasm]
   Genes: foxA [STM0364] and (tonB [STM1737] and exbD [STM3158] and exbB [STM3159])

39. Ferrioxamine B fe transport via diffusion extracellular to periplasm
   Ferrioxamine-B-fe [extracellular] <-> Ferrioxamine-B-fe [periplasm]
   Genes: foxA [STM0364]

40. Ferrioxamine E fe transport via diffusion extracellular to periplasm
   Ferrioxamine-E-fe [extracellular] <-> Ferrioxamine-E-fe [periplasm]
   Genes: foxA [STM0364]

Subsystem: Transport Outer Membrane